Finegoldia_0 (cgj-tang/MAMBO_MCMC_run): Ubiquinone and other terpenoid-quinone biosynthesis
Organism: an organism or community that the file does not name
11 reactions and 1 gene.
The model file names no subsystems; reactions are grouped by the subsystem or pathway that their identifiers have in BiGG, VMH, KEGG or MetaCyc, so a group may be only a fragment of its pathway.

- S-Adenosyl-L-methionine + Demethylphylloquinone → S-Adenosyl-homocysteine + H+ + Vitamin K1 in the cytosol_0. rxn04674 (EC 2.1.1.163), encoded by kb|g.1997.peg.1043.
- S-Adenosyl-L-methionine + 2-Octaprenyl-6-methoxy-1,4-benzoquinone → S-Adenosyl-homocysteine + H+ + 2-Octaprenyl-3-methyl-6-methoxy-1,4-benzoquinone in the cytosol_0. rxn03397_c0 (EC 2.1.1.201), encoded by kb|g.1997.peg.1043.
- NADPH + O2 + 2-Octaprenyl-3-methyl-6-methoxy-1,4-benzoquinone → H2O + NADP + 2-Octaprenyl-3-methyl-5-hydroxy-6-methoxy-1,4-benzoquinone in the cytosol_0. 2-Octaprenyl-3-methyl-6-methoxy-1,4-benzoquinone ,NADPH2:oxygen (EC 1.14.13.-), encoded by unknown gene.
- S-Adenosyl-L-methionine + 2-Octaprenyl-3-methyl-5-hydroxy-6-methoxy-1,4-benzoquinone → S-Adenosyl-homocysteine + Ubiquinone-8 in the cytosol_0. 3-demethylubiquinone-9 3-o-methyltransferase (EC 2.1.1.64), encoded by unknown gene.
- Isochorismate → Chorismate in the cytosol_0. Chorismate hydroxymutase (EC 5.4.4.2, 5.4.99.6), encoded by unknown gene.
- Chorismate → Pyruvate + 4-Hydroxybenzoate in the cytosol_0. chorismate pyruvate-lyase (4-hydroxybenzoate-forming) (EC 4.1.3.40), encoded by unknown gene.
- 4-Hydroxybenzoate + Farnesylfarnesylgeraniol → PPi + 3-Octaprenyl-4-hydroxybenzoate in the cytosol_0. Hydroxybenzoate octaprenyltransferase (EC 2.5.1.-, 2.5.1.39), encoded by unknown gene.
- H+ + 3-Octaprenyl-4-hydroxybenzoate → CO2 + 2-Octaprenylphenol in the cytosol_0. Octaprenyl-hydroxybenzoate decarboxylase (EC 4.1.1.-), encoded by unknown gene.
- PPi + AMP + Succinylbenzoyl-CoA → ATP + CoA + H+ + Succinylbenzoate in the cytosol_0. O-Succinylbenzoate:CoA ligase (AMP-forming) (EC 6.2.1.26), encoded by unknown gene.
- H2O + Succinylbenzoate → SHCHC in the cytosol_0. O-succinylbenzoate-CoA synthase (EC 4.2.1.113), encoded by unknown gene.
- S-Adenosyl-L-methionine + 2-Octaprenyl-6-hydroxyphenol → S-Adenosyl-homocysteine + H+ + 2-Octaprenyl-6-methoxyphenol in the cytosol_0. 2-octaprenyl-6-hydroxyphenol methylase (EC 2.1.1.222), encoded by unknown gene.